One subsystem of Buchnera_aphidicola_str._APS_(Acyrthosiphon_pisum)_SEED_model (yw595/SEED), a genome-scale metabolic model of Buchnera aphidicola str. APS (Acyrthosiphon pisum): 5 reactions and 3 genes.

reaction | equation | compartment | EC | gene rule | PMID
Porphobilinogen ammonia-lyase (polymerizing) | H2O + 4 Porphobilinogen => 4 NH3 + Hydroxymethylbilane | cytosol | 4.3.1.8 | peg.562 | -
Hydroxymethylbilane hydro-lyase(cyclizing) | Hydroxymethylbilane <=> H2O + UroporphyrinogenIII | cytosol | 4.2.1.75 | peg.586 | -
S-Adenosyl-L-methionine:uroporphyrin-III C-methyltransferase | 2 S-Adenosyl-L-methionine + UroporphyrinogenIII <=> 2 S-Adenosyl-homocysteine + 2 H+ + Precorrin 2 | cytosol | 2.1.1.107 | peg.405 | -
S-Adenosyl-L-methionine:uroporphyrin-III C-methyltransferase | NAD + Precorrin 2 <=> NADH + H+ + Sirohydrochlorin | cytosol | 1.3.1.76 | peg.405 | -
S-Adenosyl-L-methionine:uroporphyrin-III C-methyltransferase | 2 H+ + Siroheme <=> Sirohydrochlorin + Fe2+ | cytosol | 4.99.1.4 | peg.405 | -

Subsystem: Heme and Siroheme Biosynthesis